A KEGG organism pathway
Organism: Caproicibacterium amylolyticum (Prokaryotes > Bacteria > Clostridia > Caproicibacterium)
The steps and any description are KEGG's general ones. This genome's genes are matched to them by orthology.

Reactions
2-Carboxy-2,5-dihydro-5-oxofuran-2-acetate => 2-Oxo-2,3-dihydrofuran-5-acetate. 2-Carboxy-2,5-dihydro-5-oxofuran-2-acetate <=> 2-Oxo-2,3-dihydrofuran-5-acetate + CO2 (R03470, EC 4.1.1.44). Catalysed by 4-carboxymuconolactone decarboxylase: H6X83_09965.

This pathway is Degradation of aromatic compounds - Caproicibacterium amylolyticum.
KEGG pathway caml01220
Class: Pathway map

Microorganisms are known to be capable of degrading diverse chemical substances including man-made chemicals in the environment that are mostly aromatic compounds. This diagram illustrates combination patterns of reaction modules for biodegradation of aromatic compounds, consisting of three main types of ring dihydroxylation modules, followed by meta- or ortho-cleavage modules, together with an optional preprocessing module for converting methyl group to carboxyl group on the aromatic ring.
